Benzoate degradation in Bacillus thuringiensis Bt407
Subsystem of Path2Models BMID000000142354, a genome-scale metabolic model of Bacillus thuringiensis Bt407. It holds 6 reactions and 9 genes.
The model assigns no subsystems; reactions are grouped by the KEGG pathway of their KEGG reaction, so a group may be only a fragment of its pathway. Arrows are two-way because the pipeline did not curate directions.

1. (S)-3-Hydroxybutanoyl-CoA hydro-lyase, EC 4.2.1.-, 4.2.1.116, 4.2.1.17, 4.2.1.55
   H2O + crotonoyl-CoA(4-) <-> (S)-3-hydroxybutanoyl-CoA(4-)  (intracellular)
   Genes: BTB_c46720

2. (S)-3-Hydroxybutanoyl-CoA:NADP+ oxidoreductase, EC 1.1.1.157, 1.1.1.35
   H(+) + acetoacetyl-CoA(4-) + NADPH <-> (S)-3-hydroxybutanoyl-CoA(4-) + NADP(+)  (intracellular)
   Genes: BTB_c55450 or BTB_c52320

3. Acetyl-CoA:acetyl-CoA C-acetyltransferase, EC 2.3.1.16, 2.3.1.9
   CoA + acetoacetyl-CoA(4-) <-> 2 acetyl-CoA(4-)  (intracellular)
   Genes: BTB_c37060 or BTB_c41580 or BTB_c55460

4. acetaldehyde:NAD+ oxidoreductase (CoA-acetylating), EC 1.2.1.10
   H(+) + NADH(2-) + acetyl-CoA(4-) <-> CoA + acetaldehyde + NAD(+)  (intracellular)
   Genes: BTB_c45110

5. 4-Carboxymuconolactone carboxy-lyase, EC 4.1.1.44
   H(+) + 2-(carboxylatomethyl)-5-oxo-2,5-dihydro-2-furoate(2-) <-> CO(2) + 5-oxo-4,5-dihydro-2-furylacetate  (intracellular)
   Genes: BTB_c20030

6. R03966, EC 5.3.2.-, 5.3.2.6
   (3E)-2-oxohex-3-enedioate <-> (3E)-2-oxohex-3-enedioate  (intracellular)
   Genes: BTB_c55780